A KEGG organism pathway
Organism: Pseudomonas sp. CCOS 191 (Prokaryotes > Bacteria > other Gammaproteobacteria > Pseudomonas)
Genes are placed on KEGG's reference pathway by orthology. The organism may not use every step.

## Genes
* nth (CCOS191_1206): Endonuclease III [K10773; EC 3.2.2.-, 4.2.99.18]
* ung (CCOS191_4220): Uracil-DNA glycosylase [K03648; EC 3.2.2.27]
* mutY (CCOS191_0319): A/G-specific adenine glycosylase [K03575; EC 3.2.2.31]
* CCOS191_4764: putative 3-methyladenine DNA glycosylase [K03652; EC 3.2.2.21]
* mutM (CCOS191_0341): Formamidopyrimidine-DNA glycosylase [K10563; EC 3.2.2.23, 4.2.99.18]
* CCOS191_4604: DNA-3-methyladenine glycosylase [K01247; EC 3.2.2.21]
* CCOS191_3051: DNA-3-methyladenine glycosylase II [K13529; EC 3.2.2.21]
* tag (CCOS191_0018): DNA-3-methyladenine glycosylase 1 [K01246; EC 3.2.2.20]
* xthA (CCOS191_2919): Exodeoxyribonuclease III [K01142; EC 3.1.11.2]
* CCOS191_5186: exodeoxyribonuclease III Xth [K01142; EC 3.1.11.2]
* polA (CCOS191_0080): DNA polymerase I [K02335; EC 2.7.7.7]
* recJ (CCOS191_1096): Single-stranded-DNA-specific exonuclease RecJ [K07462; EC 3.1.-.-]
* ligA (CCOS191_3695): DNA ligase [K01972; EC 6.5.1.2]
* ligB (CCOS191_0521): DNA ligase B [K01972; EC 6.5.1.2]

Name of this pathway: Base excision repair - Pseudomonas sp. CCOS 191
KEGG pathway psec03410
Class: Genetic Information Processing > Replication and repair
